# Metabolic pathways - Aeromonas bestiarum (part 4 of 9)
KEGG pathway abes01100
Organism: Aeromonas bestiarum (Prokaryotes > Bacteria > other Gammaproteobacteria > Aeromonas)
Genes are placed on KEGG's reference pathway by orthology. The organism may not use every step.

[Biotin biosynthesis, pimeloyl-ACP/CoA => biotin (module M00123, complete in this genome)]
(1) Pimeloyl-[acyl-carrier protein] <=> 8-Amino-7-oxononanoate. Pimeloyl-[acyl-carrier protein] + L-Alanine <=> 8-Amino-7-oxononanoate + Acyl-carrier protein + CO2 (R10124, EC 2.3.1.47). Catalysed by 8-amino-7-oxononanoate synthase: bioF (IU367_14520).
(2) New starting compound: Pimeloyl-CoA <=> 8-Amino-7-oxononanoate. Pimeloyl-CoA + L-Alanine <=> 8-Amino-7-oxononanoate + CoA + CO2 (R03210, EC 2.3.1.47). Catalysed by 8-amino-7-oxononanoate synthase: bioF.
(3) 8-Amino-7-oxononanoate <=> 7,8-Diaminononanoate. S-Adenosyl-L-methionine + 8-Amino-7-oxononanoate <=> S-Adenosyl-4-methylthio-2-oxobutanoate + 7,8-Diaminononanoate (R03231, EC 2.6.1.62). Catalysed by adenosylmethionine---8-amino-7-oxononanoate aminotransferase: bioA (IU367_14530).
(4) 7,8-Diaminononanoate <=> Dethiobiotin. ATP + 7,8-Diaminononanoate + CO2 <=> ADP + Orthophosphate + Dethiobiotin (R03182, EC 6.3.3.3). Catalysed by dethiobiotin synthetase: bioD (IU367_14510).
(5) Dethiobiotin <=> Biotin. Dethiobiotin + Sulfur donor + 2 S-Adenosyl-L-methionine + 2 e- + 2 H+ <=> Biotin + 2 L-Methionine + 2 5'-Deoxyadenosine (R01078, EC 2.8.1.6). Catalysed by biotin synthase: bioB (IU367_14525).

[Molybdenum cofactor biosynthesis, GTP => molybdenum cofactor (module M00880, complete in this genome)]
(1) GTP <=> (8S)-3',8-Cyclo-7,8-dihydroguanosine 5'-triphosphate. GTP + S-Adenosyl-L-methionine + Reduced acceptor <=> (8S)-3',8-Cyclo-7,8-dihydroguanosine 5'-triphosphate + 5'-Deoxyadenosine + L-Methionine + Acceptor (R09394, EC 4.1.99.22). Catalysed by GTP 3',8-cyclase: moaA (IU367_14055).
(2) (8S)-3',8-Cyclo-7,8-dihydroguanosine 5'-triphosphate <=> Precursor Z. (8S)-3',8-Cyclo-7,8-dihydroguanosine 5'-triphosphate + H2O <=> Precursor Z + Diphosphate (R11372, EC 4.6.1.17). Catalysed by cyclic pyranopterin monophosphate synthase: moaC (IU367_14010).
(3) Precursor Z <=> Molybdopterin. Precursor Z + 2 Thiocarboxy-[sulfur-carrier protein] <=> Molybdopterin + 2 Sulfur-carrier protein (R09395, EC 2.8.1.12). Catalysed by molybdopterin synthase catalytic subunit: moaE (IU367_14000).
(4) Molybdopterin <=> Adenylated molybdopterin. ATP + Molybdopterin <=> Diphosphate + Adenylated molybdopterin (R09726, EC 2.7.7.75). Catalysed by molybdopterin adenylyltransferase: moaB (IU367_14015); molybdopterin adenylyltransferase: mog (IU367_04480).
(5) Adenylated molybdopterin <=> Molybdoenzyme molybdenum cofactor. Adenylated molybdopterin + Molybdate <=> Molybdoenzyme molybdenum cofactor + AMP + H2O (R09735, EC 2.10.1.1). Catalysed by molybdopterin molybdotransferase: IU367_06065, moeA (IU367_13970).

[GABA (gamma-Aminobutyrate) shunt (module M00027, complete in this genome)]
(1) L-Glutamate <=> 4-Aminobutanoate. L-Glutamate <=> 4-Aminobutanoate + CO2 (R00261, EC 4.1.1.15). Catalysed by glutamate decarboxylase: IU367_17300.
(2) 4-Aminobutanoate <=> Succinate semialdehyde. 4-Aminobutanoate + 2-Oxoglutarate <=> Succinate semialdehyde + L-Glutamate (R01648, EC 2.6.1.19). Catalysed by 4-aminobutyrate aminotransferase / (S)-3-amino-2-methylpropionate transaminase / 5-aminovalerate transaminase: gabT (IU367_06495).
(3) Succinate semialdehyde <=> Succinate. Succinate semialdehyde + NAD+ + H2O <=> Succinate + NADH + H+ (R00713, EC 1.2.1.16). Catalysed by succinate-semialdehyde dehydrogenase / glutarate-semialdehyde dehydrogenase: IU367_06500. Alternatively: Succinate semialdehyde + NADP+ + H2O <=> Succinate + NADPH + H+ (R00714, EC 1.2.1.16, 1.2.1.79). Catalysed by succinate-semialdehyde dehydrogenase / glutarate-semialdehyde dehydrogenase: IU367_06500.

[Adenine ribonucleotide biosynthesis, IMP => ADP,ATP (module M00049, complete in this genome)]
(1) IMP <=> N6-(1,2-Dicarboxyethyl)-AMP. GTP + IMP + L-Aspartate <=> GDP + Orthophosphate + N6-(1,2-Dicarboxyethyl)-AMP (R01135, EC 6.3.4.4). Catalysed by adenylosuccinate synthase: IU367_05910.
(2) N6-(1,2-Dicarboxyethyl)-AMP <=> AMP. N6-(1,2-Dicarboxyethyl)-AMP <=> Fumarate + AMP (R01083, EC 4.3.2.2). Catalysed by adenylosuccinate lyase: purB (IU367_14850).
(3) AMP <=> ADP. ATP + AMP <=> 2 ADP (R00127, EC 2.7.4.3). Catalysed by adenylate kinase: adk (IU367_12525).
(4) ADP <=> ATP. ATP + NDP <=> ADP + Nucleoside triphosphate (R00331, EC 2.7.4.6). Catalysed by nucleoside-diphosphate kinase: ndk.

[CMP-KDO biosynthesis, ribulose-5P => CMP-KDO (module M00063, complete in this genome)]
(1) D-Ribulose 5-phosphate <=> D-Arabinose 5-phosphate. D-Arabinose 5-phosphate <=> D-Ribulose 5-phosphate (R01530, EC 5.3.1.13). Catalysed by arabinose-5-phosphate isomerase: IU367_19835.
(2) D-Arabinose 5-phosphate <=> 3-Deoxy-D-manno-octulosonate 8-phosphate. 3-Deoxy-D-manno-octulosonate 8-phosphate + Orthophosphate <=> Phosphoenolpyruvate + D-Arabinose 5-phosphate + H2O (R03254, EC 2.5.1.55). Catalysed by 2-dehydro-3-deoxyphosphooctonate aldolase (KDO 8-P synthase): kdsA (IU367_05745).
(3) 3-Deoxy-D-manno-octulosonate 8-phosphate <=> 3-Deoxy-D-manno-octulosonate. 3-Deoxy-D-manno-octulosonate 8-phosphate + H2O <=> 3-Deoxy-D-manno-octulosonate + Orthophosphate (R03350, EC 3.1.3.45). Catalysed by 3-deoxy-D-manno-octulosonate 8-phosphate phosphatase (KDO 8-P phosphatase): kdsC (IU367_19830).
(4) 3-Deoxy-D-manno-octulosonate <=> CMP-3-deoxy-D-manno-octulosonate. CTP + 3-Deoxy-D-manno-octulosonate <=> Diphosphate + CMP-3-deoxy-D-manno-octulosonate (R03351, EC 2.7.7.38). Catalysed by 3-deoxy-manno-octulosonate cytidylyltransferase (CMP-KDO synthetase): kdsB (IU367_07735).

[C1-unit interconversion, prokaryotes (module M00140, complete in this genome)]
(1) Tetrahydrofolate <=> 5,10-Methylenetetrahydrofolate. 5,10-Methylenetetrahydrofolate + Glycine + H2O <=> Tetrahydrofolate + L-Serine (R00945, EC 2.1.2.1). Catalysed by glycine hydroxymethyltransferase: IU367_04705.
(2) 5,10-Methylenetetrahydrofolate <=> 5,10-Methenyltetrahydrofolate. 5,10-Methylenetetrahydrofolate + NADP+ <=> 5,10-Methenyltetrahydrofolate + NADPH (R01220, EC 1.5.1.5). Catalysed by methylenetetrahydrofolate dehydrogenase (NADP+) / methenyltetrahydrofolate cyclohydrolase: folD (IU367_09110).
(3) 5,10-Methenyltetrahydrofolate <=> 10-Formyltetrahydrofolate. 5,10-Methenyltetrahydrofolate + H2O <=> 10-Formyltetrahydrofolate + H+ (R01655, EC 3.5.4.9). Catalysed by methylenetetrahydrofolate dehydrogenase (NADP+) / methenyltetrahydrofolate cyclohydrolase: folD.
(4) 10-Formyltetrahydrofolate <=> Tetrahydrofolate. Tetrahydrofolate + Formate + ATP <=> ADP + Orthophosphate + 10-Formyltetrahydrofolate (R00943, EC 6.3.4.3). Catalysed by formate--tetrahydrofolate ligase: IU367_13955.

[Histidine degradation, histidine => N-formiminoglutamate => glutamate (module M00045, complete in this genome)]
(1) L-Histidine <=> Urocanate. L-Histidine <=> Urocanate + Ammonia (R01168, EC 4.3.1.3). Catalysed by histidine ammonia-lyase: hutH (IU367_01545), IU367_04425.
(2) Urocanate <=> 4-Imidazolone-5-propanoate. 4-Imidazolone-5-propanoate <=> Urocanate + H2O (R02914, EC 4.2.1.49). Catalysed by urocanate hydratase: IU367_01540.
(3) 4-Imidazolone-5-propanoate <=> N-Formimino-L-glutamate. 4-Imidazolone-5-propanoate + H2O <=> N-Formimino-L-glutamate (R02288, EC 3.5.2.7). Catalysed by imidazolonepropionase: IU367_01530.
(4) N-Formimino-L-glutamate <=> N-Formyl-L-glutamate. Reaction R02286. No gene is listed for this step.
(5) N-Formyl-L-glutamate <=> L-Glutamate. Reaction R00525. No gene is listed for this step.
* Alternative to steps 4-5: N-Formimino-L-glutamate <=> L-Glutamate. N-Formimino-L-glutamate + H2O <=> L-Glutamate + Formamide (R02285, EC 3.5.3.8). Catalysed by formiminoglutamase: IU367_01535.

[Assimilatory sulfate reduction, sulfate => H2S (module M00176, complete in this genome)]
(1) Sulfate <=> Adenylyl sulfate. ATP + Sulfate <=> Diphosphate + Adenylyl sulfate (R00529, EC 2.7.7.4). Catalysed by sulfate adenylyltransferase subunit 1: cysN (IU367_03645); sulfate adenylyltransferase subunit 2: cysD (IU367_03640).
(2) Adenylyl sulfate <=> 3'-Phosphoadenylyl sulfate. ATP + Adenylyl sulfate <=> ADP + 3'-Phosphoadenylyl sulfate (R00509, EC 2.7.1.25). Catalysed by adenylylsulfate kinase: cysC (IU367_03650).
(3) 3'-Phosphoadenylyl sulfate <=> Sulfite. Thioredoxin + 3'-Phosphoadenylyl sulfate <=> Thioredoxin disulfide + Sulfite + Adenosine 3',5'-bisphosphate (R02021, EC 1.8.4.8). Catalysed by phosphoadenosine phosphosulfate reductase: IU367_04520.
(4) Sulfite <=> Hydrogen sulfide. Hydrogen sulfide + 3 NADP+ + 3 H2O <=> Sulfite + 3 NADPH + 3 H+ (R00858, EC 1.8.1.2). Catalysed by sulfite reductase (NADPH) flavoprotein alpha-component: IU367_04530; sulfite reductase (NADPH) hemoprotein beta-component: cysI (IU367_04525).

[UDP-Glc biosynthesis, Glc => UDP-Glc (module M00549, complete in this genome)]
(1) alpha-D-Glucose <=> alpha-D-Glucose 6-phosphate. Reaction R01786 (glk), as in step 1 of module M00001. Alternatively: Reaction R02189 (IU367_17090), as in step 1 of module M00001.
(2) alpha-D-Glucose 6-phosphate <=> D-Glucose 1-phosphate. D-Glucose 1-phosphate <=> alpha-D-Glucose 6-phosphate (R00959, EC 5.4.2.2). Catalysed by phosphoglucomutase: IU367_14275.
(3) D-Glucose 1-phosphate <=> UDP-glucose. UTP + D-Glucose 1-phosphate <=> Diphosphate + UDP-glucose (R00289, EC 2.7.7.9). Catalysed by UTP--glucose-1-phosphate uridylyltransferase: galU (IU367_17325).

[Glycine cleavage system (module M00621, complete in this genome)]
(1) Glycine + Lipoylprotein <=> [Protein]-S8-aminomethyldihydrolipoyllysine + CO2 (R03425, EC 1.4.4.2). Catalysed by glycine cleavage system P protein (glycine dehydrogenase): gcvP (IU367_13280).
(2) [Protein]-S8-aminomethyldihydrolipoyllysine + Tetrahydrofolate <=> Dihydrolipoylprotein + 5,10-Methylenetetrahydrofolate + Ammonia (R04125, EC 2.1.2.10). Catalysed by glycine cleavage system T protein (aminomethyltransferase): gcvT (IU367_13290).
(3) Dihydrolipoylprotein <=> Lipoylprotein. Dihydrolipoylprotein + NAD+ <=> Lipoylprotein + NADH + H+ (R03815, EC 1.8.1.4). Catalysed by dihydrolipoyl dehydrogenase: lpdA.
(4) From the substrate of step 2: Glycine + Tetrahydrofolate <=> Ammonia + 5,10-Methylenetetrahydrofolate. Glycine + Tetrahydrofolate + NAD+ <=> 5,10-Methylenetetrahydrofolate + Ammonia + CO2 + NADH + H+ (R01221, EC 1.4.1.27). Catalysed by glycine cleavage system P protein (glycine dehydrogenase): gcvP; dihydrolipoyl dehydrogenase: lpdA; glycine cleavage system T protein (aminomethyltransferase): gcvT; glycine cleavage system H protein: gcvH (IU367_13285).

[Galactose degradation, Leloir pathway, galactose => alpha-D-glucose-1P (module M00632, complete in this genome)]
(1) D-Galactose <=> alpha-D-Galactose (R10619, EC 5.1.3.3). Catalysed by aldose 1-epimerase: galM (IU367_20725).
(2) alpha-D-Galactose <=> alpha-D-Galactose 1-phosphate. ATP + alpha-D-Galactose <=> ADP + alpha-D-Galactose 1-phosphate (R01092, EC 2.7.1.6). Catalysed by galactokinase: galK (IU367_20720).
(3) alpha-D-Galactose 1-phosphate + UDP-glucose <=> UDP-alpha-D-galactose + D-Glucose 1-phosphate. UDP-glucose + alpha-D-Galactose 1-phosphate <=> D-Glucose 1-phosphate + UDP-alpha-D-galactose (R00955, EC 2.7.7.12). Catalysed by UDPglucose--hexose-1-phosphate uridylyltransferase: IU367_20715.
(4) UDP-alpha-D-galactose <=> UDP-glucose. UDP-glucose <=> UDP-alpha-D-galactose (R00291, EC 5.1.3.2). Catalysed by UDP-glucose 4-epimerase: galE (IU367_05150), galE (IU367_20710).

[Dissimilatory nitrate reduction, nitrate => ammonia (module M00530, complete in this genome)]
(1) Nitrate <=> Nitrite. Nitrite + Acceptor + H2O <=> Nitrate + Reduced acceptor (R00798, EC 1.7.99.-). Catalysed by assimilatory nitrate reductase catalytic subunit: IU367_04305; nitrate reductase (cytochrome): napA (IU367_14040); nitrate reductase (cytochrome), electron transfer subunit: IU367_14025. Alternatively: 2 Ferrocytochrome + Nitrate <=> 2 Ferricytochrome + Nitrite + H2O (R03071, EC 1.9.6.1). Catalysed by nitrate reductase (cytochrome): napA.
(2) Nitrite <=> Ammonia. Ammonia + 3 NAD+ + 2 H2O <=> Nitrite + 3 NADH + 3 H+ (R00787, EC 1.7.1.15). Catalysed by nitrite reductase (NADH) large subunit: nirB (IU367_04335), IU367_20785; nitrite reductase (NADH) small subunit: nirD (IU367_04340), nirD (IU367_20790). Alternatively: Ammonia + 2 H2O + 6 Ferricytochrome c <=> Nitrite + 6 Ferrocytochrome c + 6 H+ (R05712, EC 1.7.2.2). Catalysed by nitrite reductase (cytochrome c-552): nrfA (IU367_09690).

[Leucine biosynthesis, 2-oxoisovalerate => 2-oxoisocaproate (module M00432, complete in this genome)]
(1) 3-Methyl-2-oxobutanoic acid + Acetyl-CoA <=> alpha-Isopropylmalate. alpha-Isopropylmalate + CoA <=> Acetyl-CoA + 3-Methyl-2-oxobutanoic acid + H2O (R01213, EC 2.3.3.13). Catalysed by 2-isopropylmalate synthase: leuA (IU367_03965), leuA (IU367_08060).
(2) alpha-Isopropylmalate => (2R,3S)-3-Isopropylmalate. alpha-Isopropylmalate <=> 2-Isopropylmaleate + H2O (R03968, EC 4.2.1.33). Catalysed by 3-isopropylmalate/(R)-2-methylmalate dehydratase large subunit: leuC (IU367_03955); 3-isopropylmalate/(R)-2-methylmalate dehydratase small subunit: leuD (IU367_03950). Then: (2R,3S)-3-Isopropylmalate <=> 2-Isopropylmaleate + H2O (R04001, EC 4.2.1.33). Catalysed by 3-isopropylmalate/(R)-2-methylmalate dehydratase large subunit: leuC; 3-isopropylmalate/(R)-2-methylmalate dehydratase small subunit: leuD.
(3) (2R,3S)-3-Isopropylmalate <=> 4-Methyl-2-oxopentanoate. (2R,3S)-3-Isopropylmalate + NAD+ <=> (2S)-2-Isopropyl-3-oxosuccinate + NADH + H+ (R04426, EC 1.1.1.85). Catalysed by 3-isopropylmalate dehydrogenase: leuB (IU367_03960). Then: 4-Methyl-2-oxopentanoate + CO2 <=> (2S)-2-Isopropyl-3-oxosuccinate (R01652). Non-enzymatic.

[Fatty acid biosynthesis, initiation (module M00082, complete in this genome)]
(1) Acetyl-CoA <=> Malonyl-CoA. ATP + Acetyl-CoA + HCO3- <=> ADP + Orthophosphate + Malonyl-CoA (R00742, EC 6.4.1.2). Catalysed by acetyl-CoA carboxylase, biotin carboxylase subunit: accC (IU367_04640); acetyl-CoA carboxylase carboxyl transferase subunit alpha: accA (IU367_16020); acetyl-CoA carboxylase carboxyl transferase subunit beta: IU367_08295; acetyl-CoA carboxylase biotin carboxyl carrier protein: IU367_04645.
(2) Malonyl-CoA <=> Malonyl-[acyl-carrier protein]. Malonyl-CoA + Acyl-carrier protein <=> CoA + Malonyl-[acyl-carrier protein] (R01626, EC 2.3.1.39). Catalysed by [acyl-carrier-protein] S-malonyltransferase: fabD (IU367_11040).
(3) From the substrate of step 1: Acetyl-CoA <=> Acetyl-[acyl-carrier protein]. Reaction R01624. No gene is listed for this step.
(4) Acetyl-[acyl-carrier protein] + Malonyl-[acyl-carrier protein] <=> Acetoacetyl-[acp]. Reaction R04355 (IU367_04455, fabB, IU367_04470, fabF), as in step 1 of module M00083.
* Alternative to steps 3-4: Acetyl-CoA + Malonyl-[acyl-carrier protein] <=> Acetoacetyl-[acp]. Acetyl-CoA + Malonyl-[acyl-carrier protein] <=> Acetoacetyl-[acp] + CoA + CO2 (R10707, EC 2.3.1.180). Catalysed by 3-oxoacyl-[acyl-carrier-protein] synthase III: IU367_11045, IU367_16515.

[Pyruvate oxidation, pyruvate => acetyl-CoA (module M00307, complete in this genome)]
(1) Pyruvate + Thiamin diphosphate => 2-(alpha-Hydroxyethyl)thiamine diphosphate. Pyruvate + Thiamin diphosphate <=> 2-(alpha-Hydroxyethyl)thiamine diphosphate + CO2 (R00014, EC 1.2.4.1, 2.2.1.6). Catalysed by pyruvate dehydrogenase E1 component: aceE (IU367_19510); acetolactate synthase I/II/III large subunit: IU367_03990, alsS, IU367_21065; acetolactate synthase I/III small subunit: ilvN; acetolactate synthase II small subunit: ilvM.
(2) 2-(alpha-Hydroxyethyl)thiamine diphosphate + Enzyme N6-(lipoyl)lysine <=> [Dihydrolipoyllysine-residue acetyltransferase] S-acetyldihydrolipoyllysine + Thiamin diphosphate (R03270, EC 1.2.4.1). Catalysed by pyruvate dehydrogenase E1 component: aceE.
(3) [Dihydrolipoyllysine-residue acetyltransferase] S-acetyldihydrolipoyllysine => Acetyl-CoA + Enzyme N6-(dihydrolipoyl)lysine. Acetyl-CoA + Enzyme N6-(dihydrolipoyl)lysine <=> CoA + [Dihydrolipoyllysine-residue acetyltransferase] S-acetyldihydrolipoyllysine (R02569, EC 2.3.1.12). Catalysed by pyruvate dehydrogenase E2 component (dihydrolipoyllysine-residue acetyltransferase): aceF (IU367_19505).
* Alternative to steps 1-3: Pyruvate <=> Acetyl-CoA. Pyruvate + CoA + NAD+ <=> Acetyl-CoA + CO2 + NADH + H+ (R00209, EC 1.2.1.104). Catalysed by pyruvate dehydrogenase E1 component: aceE; dihydrolipoyl dehydrogenase: lpdA; pyruvate dehydrogenase E2 component (dihydrolipoyllysine-residue acetyltransferase): aceF. Alternatively: 2 Reduced ferredoxin + Acetyl-CoA + CO2 + 2 H+ <=> 2 Oxidized ferredoxin + Pyruvate + CoA (R01196, EC 1.2.7.1). Catalysed by pyruvate-ferredoxin/flavodoxin oxidoreductase: nifJ (IU367_05605), nifJ (IU367_14485). Alternatively: Pyruvate + CoA + Oxidized flavodoxin <=> Acetyl-CoA + CO2 + Reduced flavodoxin (R10866, EC 1.2.8.1). Catalysed by pyruvate-ferredoxin/flavodoxin oxidoreductase: nifJ.
(4) Enzyme N6-(dihydrolipoyl)lysine <=> Enzyme N6-(lipoyl)lysine. Reaction R07618 (lpdA), as in step 6 of module M00009.

[dTDP-L-Rha biosynthesis, Glc-1P => dTDP-L-Rha (module M00793, complete in this genome)]
(1) D-Glucose 1-phosphate <=> dTDP-glucose. dTTP + D-Glucose 1-phosphate <=> Diphosphate + dTDP-glucose (R02328, EC 2.7.7.24). Catalysed by glucose-1-phosphate thymidylyltransferase: rfbA (IU367_06990).
(2) dTDP-glucose <=> dTDP-4-oxo-6-deoxy-D-glucose. dTDP-glucose <=> dTDP-4-oxo-6-deoxy-D-glucose + H2O (R06513, EC 4.2.1.46). Catalysed by dTDP-glucose 4,6-dehydratase: rfbB (IU367_06980).
(3) dTDP-4-oxo-6-deoxy-D-glucose <=> dTDP-4-dehydro-beta-L-rhamnose (R06514, EC 5.1.3.13). Catalysed by dTDP-4-dehydrorhamnose 3,5-epimerase: rfbC (IU367_06995).
(4) dTDP-4-dehydro-beta-L-rhamnose <=> dTDP-L-rhamnose. dTDP-L-rhamnose + NADP+ <=> dTDP-4-dehydro-beta-L-rhamnose + NADPH + H+ (R02777, EC 1.1.1.133). Catalysed by dTDP-4-dehydrorhamnose reductase: rfbD (IU367_06985).

[Glycogen biosynthesis, glucose-1P => glycogen/starch (module M00854, complete in this genome)]
(1) D-Glucose 1-phosphate <=> UDP-glucose. Reaction R00289 (galU), as in step 3 of module M00549.
(2) UDP-glucose <=> Amylose. Reaction R00292. No gene is listed for this step.
(3) From the substrate of step 1: D-Glucose 1-phosphate <=> ADP-glucose. ATP + D-Glucose 1-phosphate <=> Diphosphate + ADP-glucose (R00948, EC 2.7.7.27). Catalysed by glucose-1-phosphate adenylyltransferase: glgC (IU367_07975), glgC (IU367_12490), glgC (IU367_18885).
(4) ADP-glucose <=> Amylose. ADP-glucose + Amylose <=> ADP + Amylose (R02421, EC 2.4.1.21). Catalysed by starch synthase: glgA (IU367_18890).
(5) Amylose <=> Starch (R02110, EC 2.4.1.18). Catalysed by 1,4-alpha-glucan branching enzyme: glgB (IU367_03405).

[Lipoic acid biosynthesis, plants and bacteria, octanoyl-ACP => dihydrolipoyl-E2/H (module M00881, complete in this genome)]
(1) Octanoyl-[acp] <=> [Lipoyl-carrier protein E2]-N6-octanoyl-L-lysine. Octanoyl-[acp] + Lipoyl-carrier protein E2 <=> [Lipoyl-carrier protein E2]-N6-octanoyl-L-lysine + Acyl-carrier protein (R12427, EC 2.3.1.181). Catalysed by lipoyl(octanoyl) transferase: lipB (IU367_05180).
(2) [Lipoyl-carrier protein E2]-N6-octanoyl-L-lysine <=> Enzyme N6-(dihydrolipoyl)lysine. [Lipoyl-carrier protein E2]-N6-octanoyl-L-lysine + [Fe-S] cluster scaffold protein carrying a [4Fe-4S]2+ cluster + 2 S-Adenosyl-L-methionine + 2 Reduced [2Fe-2S] ferredoxin + 8 H+ <=> Enzyme N6-(dihydrolipoyl)lysine + [Fe-S] cluster scaffold protein + 2 Hydrogen sulfide + 4 Fe2+ + 2 L-Methionine + 2 5'-Deoxyadenosine + 2 Oxidized [2Fe-2S] ferredoxin (R12423, EC 2.8.1.8). Catalysed by lipoyl synthase: lipA (IU367_05175).
(3) From the substrate of step 1: Octanoyl-[acp] <=> [Glycine cleavage system H]-N6-octanoyl-L-lysine. Octanoyl-[acp] + Glycine cleavage system H <=> [Glycine cleavage system H]-N6-octanoyl-L-lysine + Acyl-carrier protein (R12428, EC 2.3.1.181). Catalysed by lipoyl(octanoyl) transferase: lipB.
(4) [Glycine cleavage system H]-N6-octanoyl-L-lysine <=> Dihydrolipoylprotein. [Glycine cleavage system H]-N6-octanoyl-L-lysine + [Fe-S] cluster scaffold protein carrying a [4Fe-4S]2+ cluster + 2 S-Adenosyl-L-methionine + 2 Reduced [2Fe-2S] ferredoxin + 8 H+ <=> Dihydrolipoylprotein + [Fe-S] cluster scaffold protein + 2 Hydrogen sulfide + 4 Fe2+ + 2 L-Methionine + 2 5'-Deoxyadenosine + 2 Oxidized [2Fe-2S] ferredoxin (R12424, EC 2.8.1.8). Catalysed by lipoyl synthase: lipA.

[Guanine ribonucleotide degradation, GMP => Urate (module M00959, complete in this genome)]
(1) GMP <=> Guanosine. GMP + H2O <=> Guanosine + Orthophosphate (R01227, EC 3.1.3.5, 3.1.3.-). Catalysed by 5'-nucleotidase: IU367_05695, IU367_09445; 5'-nucleotidase: IU367_08430; 5'/3'-nucleotidase: surE; 5'-nucleotidase / UDP-sugar diphosphatase: IU367_16635; GMP/IMP 5'-nucleotidase: yrfG.
(2) Guanosine <=> Guanine. Guanosine + Orthophosphate <=> Guanine + alpha-D-Ribose 1-phosphate (R02147, EC 2.4.2.1). Catalysed by purine-nucleoside phosphorylase: deoD; purine-nucleoside/S-methyl-5'-thioadenosine phosphorylase / adenosine deaminase: pgeF; purine/pyrimidine-nucleoside phosphorylase: IU367_11580.
(3) Guanine <=> Xanthine. Guanine + H2O <=> Xanthine + Ammonia (R01676, EC 3.5.4.3). Catalysed by guanine deaminase: guaD (IU367_11405), IU367_13825.
(4) Xanthine <=> Urate. Reaction R02103 (xdhA, xdhB, xdhC), as in step 7 of module M00958.

[UDP-MurNAc biosynthesis, anhMurNAc => UDP-MurNAc (module M00996, complete in this genome)]
(1) 1,6-Anhydro-N-acetyl-beta-muramate <=> N-Acetylmuramic acid 6-phosphate. ATP + 1,6-Anhydro-N-acetyl-beta-muramate + H2O <=> ADP + N-Acetylmuramic acid 6-phosphate (R12755, EC 2.7.1.170). Catalysed by anhydro-N-acetylmuramic acid kinase: IU367_05880.
(2) N-Acetylmuramic acid 6-phosphate <=> N-Acetylmuramate. N-Acetylmuramic acid 6-phosphate + H2O <=> N-Acetylmuramate + Orthophosphate (R11785, EC 3.1.3.105). Catalysed by N-acetyl-D-muramate 6-phosphate phosphatase: IU367_10345.
(3) N-Acetylmuramate <=> N-Acetylmuramic acid alpha-1-phosphate. N-Acetylmuramate + ATP <=> N-Acetylmuramic acid alpha-1-phosphate + ADP (R11024, EC 2.7.1.221). Catalysed by N-acetylmuramate 1-kinase: IU367_16940.
(4) N-Acetylmuramic acid alpha-1-phosphate <=> UDP-N-acetylmuramate. N-Acetylmuramic acid alpha-1-phosphate + UTP <=> UDP-N-acetylmuramate + Diphosphate (R11025, EC 2.7.7.99). Catalysed by N-acetyl-alpha-D-muramate 1-phosphate uridylyltransferase: IU367_16935.

[Serine biosynthesis, glycerate-3P => serine (module M00020, complete in this genome)]
(1) 3-Phospho-D-glycerate <=> 3-Phosphonooxypyruvate. 3-Phospho-D-glycerate + NAD+ <=> 3-Phosphonooxypyruvate + NADH + H+ (R01513, EC 1.1.1.95). Catalysed by D-3-phosphoglycerate dehydrogenase / 2-oxoglutarate reductase: IU367_04605, serA (IU367_08020).
(2) 3-Phosphonooxypyruvate <=> O-Phospho-L-serine. O-Phospho-L-serine + 2-Oxoglutarate <=> 3-Phosphonooxypyruvate + L-Glutamate (R04173, EC 2.6.1.52). Catalysed by phosphoserine aminotransferase: serC.
(3) O-Phospho-L-serine <=> L-Serine. O-Phospho-L-serine + H2O <=> L-Serine + Orthophosphate (R00582, EC 3.1.3.3). Catalysed by phosphoserine phosphatase: serB (IU367_03100).

[Phenylalanine biosynthesis, chorismate => phenylpyruvate => phenylalanine (module M00024, complete in this genome)]
(1) Chorismate <=> Prephenate (R01715, EC 5.4.99.5). Catalysed by chorismate mutase / prephenate dehydratase: pheA (IU367_05045); chorismate mutase / prephenate dehydrogenase: tyrA (IU367_13685).
(2) Prephenate <=> Phenylpyruvate. Prephenate <=> Phenylpyruvate + H2O + CO2 (R01373, EC 4.2.1.51). Catalysed by chorismate mutase / prephenate dehydratase: pheA.
(3) Phenylpyruvate <=> L-Phenylalanine. L-Phenylalanine + 2-Oxoglutarate <=> Phenylpyruvate + L-Glutamate (R00694, EC 2.6.1.1, 2.6.1.57, 2.6.1.9). Catalysed by aspartate aminotransferase: IU367_07625; histidinol-phosphate aminotransferase: hisC; aromatic-amino-acid transaminase: IU367_18620.

[Proline biosynthesis, glutamate => proline (module M00015, complete in this genome)]
(1) L-Glutamate <=> L-Glutamyl 5-phosphate. ATP + L-Glutamate <=> ADP + L-Glutamyl 5-phosphate (R00239, EC 2.7.2.11). Catalysed by glutamate 5-kinase: proB (IU367_04275).
(2) L-Glutamyl 5-phosphate <=> L-Glutamate 5-semialdehyde. L-Glutamate 5-semialdehyde + Orthophosphate + NADP+ <=> L-Glutamyl 5-phosphate + NADPH + H+ (R03313, EC 1.2.1.41). Catalysed by glutamate-5-semialdehyde dehydrogenase: IU367_04280.
(3) L-Glutamate 5-semialdehyde <=> (S)-1-Pyrroline-5-carboxylate. L-Glutamate 5-semialdehyde <=> (S)-1-Pyrroline-5-carboxylate + H2O (R03314). Non-enzymatic.
(4) (S)-1-Pyrroline-5-carboxylate <=> L-Proline. L-Proline + NADP+ <=> (S)-1-Pyrroline-5-carboxylate + NADPH + H+ (R01251, EC 1.5.1.2). Catalysed by pyrroline-5-carboxylate reductase: IU367_03205.

[Phosphatidylethanolamine (PE) biosynthesis, PA => PS => PE (module M00093, complete in this genome)]
(1) Phosphatidate <=> CDP-diacylglycerol. CTP + Phosphatidate <=> Diphosphate + CDP-diacylglycerol (R01799, EC 2.7.7.41). Catalysed by phosphatidate cytidylyltransferase: IU367_16075.
(2) CDP-diacylglycerol <=> Phosphatidylserine. CDP-diacylglycerol + L-Serine <=> CMP + Phosphatidylserine (R01800, EC 2.7.8.8). Catalysed by CDP-diacylglycerol---serine O-phosphatidyltransferase: pssA (IU367_01055).
(3) Phosphatidylserine <=> Phosphatidylethanolamine. Phosphatidylserine <=> Phosphatidylethanolamine + CO2 (R02055, EC 4.1.1.65). Catalysed by phosphatidylserine decarboxylase: psd (IU367_04095), IU367_20615.

[Arginine biosynthesis, ornithine => arginine (module M00844, complete in this genome)]
(1) Carbamoyl phosphate + L-Ornithine <=> L-Citrulline. Carbamoyl phosphate + L-Ornithine <=> Orthophosphate + L-Citrulline (R01398, EC 2.1.3.3). Catalysed by ornithine carbamoyltransferase: IU367_18765, argF (IU367_20650).
(2) L-Citrulline + L-Aspartate <=> N-(L-Arginino)succinate. ATP + L-Citrulline + L-Aspartate <=> AMP + Diphosphate + N-(L-Arginino)succinate (R01954, EC 6.3.4.5). Catalysed by argininosuccinate synthase: IU367_18760.
(3) N-(L-Arginino)succinate <=> L-Arginine + Fumarate. N-(L-Arginino)succinate <=> Fumarate + L-Arginine (R01086, EC 4.3.2.1). Catalysed by argininosuccinate lyase: argH (IU367_18755).

[UDP-QuiNAc biosynthesis, UDP-GlcNAc => UDP-QuiNAc (module M01009, complete in this genome)]
(1) UDP-N-acetyl-alpha-D-glucosamine <=> UDP-2-acetamido-4-dehydro-2,6-dideoxyglucose. UDP-N-acetyl-alpha-D-glucosamine <=> UDP-2-acetamido-4-dehydro-2,6-dideoxyglucose + H2O (R10266, EC 4.2.1.135). Catalysed by UDP-N-acetylglucosamine 4,6-dehydratase: IU367_07055.
(2) UDP-2-acetamido-4-dehydro-2,6-dideoxyglucose <=> UDP-2-acetamido-2,6-dideoxy-alpha-D-glucose. UDP-2-acetamido-4-dehydro-2,6-dideoxyglucose + NADPH + H+ <=> UDP-2-acetamido-2,6-dideoxy-alpha-D-glucose + NADP+ (R12556, EC 1.1.1.426). Catalysed by UDP-N-acetyl-alpha-D-quinovosamine dehydrogenase: IU367_07045. Alternatively: UDP-2-acetamido-4-dehydro-2,6-dideoxyglucose + NADH + H+ <=> UDP-2-acetamido-2,6-dideoxy-alpha-D-glucose + NAD+ (R12760, EC 1.1.1.426). Catalysed by UDP-N-acetyl-alpha-D-quinovosamine dehydrogenase: IU367_07045.

[Cysteine biosynthesis, serine => cysteine (module M00021, complete in this genome)]
(1) L-Serine <=> O-Acetyl-L-serine. L-Serine + Acetyl-CoA <=> O-Acetyl-L-serine + CoA (R00586, EC 2.3.1.30). Catalysed by serine O-acetyltransferase: cysE (IU367_00600).
(2) O-Acetyl-L-serine + Hydrogen sulfide <=> L-Cysteine. O-Acetyl-L-serine + Hydrogen sulfide <=> L-Cysteine + Acetate (R00897, EC 2.5.1.47). Catalysed by cysteine synthase: cysK (IU367_06280).

[Glutathione biosynthesis, glutamate => glutathione (module M00118, complete in this genome)]
(1) L-Glutamate <=> gamma-L-Glutamyl-L-cysteine. ATP + L-Glutamate + L-Cysteine <=> ADP + Orthophosphate + gamma-L-Glutamyl-L-cysteine (R00894, EC 6.3.2.2). Catalysed by glutamate---cysteine ligase: IU367_18125.
(2) gamma-L-Glutamyl-L-cysteine <=> Glutathione. ATP + gamma-L-Glutamyl-L-cysteine + Glycine <=> ADP + Orthophosphate + Glutathione (R00497, EC 6.3.2.3). Catalysed by glutathione synthase: gshB (IU367_05830).

[Phosphate acetyltransferase-acetate kinase pathway, acetyl-CoA => acetate (module M00579, complete in this genome)]
(1) Acetyl-CoA <=> Acetyl phosphate. Acetyl-CoA + Orthophosphate <=> CoA + Acetyl phosphate (R00230, EC 2.3.1.8). Catalysed by phosphate acetyltransferase: pta (IU367_04000); putative phosphotransacetylase: IU367_15340.
(2) Acetyl phosphate <=> Acetate. ATP + Acetate <=> ADP + Acetyl phosphate (R00315, EC 2.7.2.1). Catalysed by acetate kinase: IU367_03555, IU367_04005.

[Proline degradation, proline => glutamate (module M00970, complete in this genome)]
(1) L-Proline <=> (S)-1-Pyrroline-5-carboxylate. L-Proline + Quinone <=> (S)-1-Pyrroline-5-carboxylate + Hydroquinone (R01253, EC 1.5.5.2). Catalysed by RHH-type transcriptional regulator, proline utilization regulon repressor / proline dehydrogenase / delta 1-pyrroline-5-carboxylate dehydrogenase: putA (IU367_17815).
(2) (S)-1-Pyrroline-5-carboxylate <=> L-Glutamate 5-semialdehyde. L-Glutamate 5-semialdehyde <=> (S)-1-Pyrroline-5-carboxylate + H2O (R03314). Non-enzymatic.
(3) L-Glutamate 5-semialdehyde <=> L-Glutamate. L-Glutamate 5-semialdehyde + NADP+ + H2O <=> L-Glutamate + NADPH + H+ (R13148, EC 1.2.1.88). Catalysed by RHH-type transcriptional regulator, proline utilization regulon repressor / proline dehydrogenase / delta 1-pyrroline-5-carboxylate dehydrogenase: putA.

[Reductive pentose phosphate cycle (Calvin cycle) (module M00165, partly present)]
(1) CO2 + D-Ribulose 1,5-bisphosphate <=> 3-Phospho-D-glycerate. Reaction R00024. No gene is listed for this step.
(2) 3-Phospho-D-glycerate <=> 3-Phospho-D-glyceroyl phosphate. Reaction R01512 (IU367_17790), as in step 7 of module M00001.
(3) 3-Phospho-D-glyceroyl phosphate <=> D-Glyceraldehyde 3-phosphate. Reaction R01061 (gap, IU367_04570), as in step 6 of module M00001.
(4) D-Glyceraldehyde 3-phosphate <=> Glycerone phosphate. Reaction R01015 (IU367_04840, IU367_10090), as in step 5 of module M00001.
(5) D-Glyceraldehyde 3-phosphate + Glycerone phosphate <=> D-Fructose 1,6-bisphosphate. Reaction R01068 (fbaA), as in step 4 of module M00001.
(6) D-Fructose 1,6-bisphosphate <=> D-Fructose 6-phosphate. Reaction R00762 (glpX, fbp), as in step 8 of module M00003.
(7) D-Fructose 6-phosphate + D-Glyceraldehyde 3-phosphate <=> D-Erythrose 4-phosphate + D-Xylulose 5-phosphate. Reaction R01067 (tkt), as in step 1 of module M00007.
(8) D-Erythrose 4-phosphate + Glycerone phosphate <=> Sedoheptulose 1,7-bisphosphate. Sedoheptulose 1,7-bisphosphate <=> Glycerone phosphate + D-Erythrose 4-phosphate (R01829, EC 4.1.2.13). Catalysed by fructose-bisphosphate aldolase, class II: fbaA.
